Adenosylcobalamin Salvage from Cobinamide (SMP0468176)

Organism: Citrobacter amalonaticus Y19
Category: Metabolite Pathway / Metabolic
Propagated by homology from SMP0001898

Description
Cobinamide is incorporated from the extracellular space through a transport system into the cytosol. Once inside the cytosol, cobinamide interacts with ATP through a cobinamide adenosyl transferase resulting in the release of a triphosphate and an adenosylcobinamide. The latter compound is then phosphorylated through an ATP-dependent cobinamide kinase resulting in the release of ADP, a hydrogen ion and adenosyl-cobinamide phosphate. This last compound then interacts with GTP and a hydrogen ion through a cobinamide-P guanylyltransferase resulting in the release of a pyrophosphate and an adenosylcobinamide-GDP. A dimethylbenzimidazole interacts with a nicotinate D-ribonucleotide through a nicotinate-nucleotide dimethylbenzumidazole phosphoribosyltransferase resulting in the release of a nicotinate, a hydrogen ion and an alpha-ribazole 5' phosphate. The adenosylcobinamide-GDP and the alpha-ribazole 5' phosphate interact together through a cobalamin 5' phosphate synthase resulting in the release of a hydrogen ion, a GMP and Adenosylcobalamin 5'-phosphate. The latter compound then interacts with a water molecule through an adenosylcbalamin 5' phosphate phosphatase resulting in the release of a phosphate and a coenzyme B12. Likewise a cobalamin molecule can interact with ATP through a cobalamin adenosyltransferase resulting in the release of a triphosphate and a coenzyme B12